reductive TCA cycle I in Intestinibacter bartlettii DSM 16795
Subsystem of Generated by homology with MetaCyc database (JunGeng/Microbiota-D3), a genome-scale metabolic model of Intestinibacter bartlettii DSM 16795. It holds 3 reactions and 4 genes.

- (S)-malate <-> fumarate + H2O in the system. fumarase;fumarate hydratase;fumarase C;fumarase A;fumarase B (EC 4.2.1.2), encoded by NQ514_RS12020 [WP_007286156.1].
- 2-oxoglutarate + coenzyme A + 2 Oxidized-ferredoxins <-> CO2 + H+ + 2 Reduced-ferredoxins + succinyl-CoA in the system. 2-oxoglutarate synthase;2-oxoglutarate:acceptor oxidoreductase;2-oxoglutarate:ferredoxin oxidoreductase (EC 1.2.7.3), encoded by NQ514_RS12735 [WP_007286290.1] or vorB [WP_007286291.1].
- coenzyme A + 2 Oxidized-ferredoxins + pyruvate <-> acetyl-CoA + CO2 + H+ + 2 Reduced-ferredoxins in the system. pyruvate synthase;pyruvate:ferredoxin oxidoreductase;pyruvate ferredoxin oxidoreductase;pyruvate-ferredoxin oxidoreductase (EC 1.2.7.1), encoded by nifJ [WP_007287925.1].